Propanoate metabolism in Gardnerella vaginalis
Subsystem of 2702.334 (emmamglass/bacterialvaginosis_interactions), a genome-scale metabolic model of Gardnerella vaginalis. It holds 4 reactions and 4 genes.
The model file names no subsystems; reactions are grouped by the subsystem or pathway that their identifiers have in BiGG, VMH, KEGG or MetaCyc, so a group may be only a fragment of its pathway.
The model names genes by KEGG entries, such as gva:HMPREF0424_0663. These are probably homologs, not this organism's own genes.

1. 2-Hydroxybutyrate:NAD+ oxidoreductase (rxn00741_c), EC 1.1.1.27
   2-Hydroxybutyrate + NAD ⇌ 2-Oxobutyrate + NADH + H+  (cytosol)
   Genes: gva:HMPREF0424_0663

2. 2-Oxobutanoate formate lyase (rxn35425_c), EC 2.3.1.-, 2.3.1.54
   CoA + 2-Oxobutyrate ⇌ Formate + Propionyl-CoA  (cytosol)
   Genes: gva:HMPREF0424_0886

3. PTAALT-RXN (rxn28107_c), EC 2.3.1.-, 2.3.1.222, 2.3.1.8
   Propionyl-CoA + Phosphate ⇌ Propionyl phosphate + CoA  (cytosol)
   Genes: gva:HMPREF0424_0624

4. ATP:propanoate phosphotransferase (rxn28091_c), EC 2.7.2.1, 2.7.2.15
   Propionate + ATP ⇌ ADP + Propionyl phosphate  (cytosol)
   Genes: gva:HMPREF0424_0623

Genes: gva:HMPREF0424_0624, gva:HMPREF0424_0663, gva:HMPREF0424_0623, gva:HMPREF0424_0886